One subsystem of KBase model GCF_000023065.1, a genome-scale metabolic model of Tolumonas auensis DSM 9187: 14 reactions and 20 genes.
The model file names no subsystems; reactions are grouped by the subsystem or pathway that their identifiers have in BiGG, VMH, KEGG or MetaCyc, so a group may be only a fragment of its pathway.

- H2O + O2 + L-Aspartate => NH3 + H2O2 + Oxaloacetate in the cytosol. L-Aspartic acid:oxygen oxidoreductase (deaminating) (EC 1.4.3.16, 1.4.3.2), encoded by TOLA_RS04325.
- 2-Oxoglutarate + L-Aspartate <=> L-Glutamate + Oxaloacetate in the cytosol. L-Aspartate:2-oxoglutarate aminotransferase (EC 2.6.1.1), encoded by TOLA_RS07480 and TOLA_RS14055 and TOLA_RS13080 and TOLA_RS13685 and TOLA_RS09545.
- L-Glutamine + D-fructose-6-phosphate <=> L-Glutamate + D-Glucosamine phosphate in the cytosol. L-glutamine:D-fructose-6-phosphate isomerase (deaminating) (EC 2.6.1.16), encoded by TOLA_RS01590.
- 2-Oxoglutarate + GABA <=> L-Glutamate + 4-Oxobutanoate in the cytosol. 4-Aminobutanoate:2-oxoglutarate aminotransferase (EC 2.6.1.19), encoded by TOLA_RS05660.
- ATP + NH3 + L-Glutamate => ADP + Phosphate + L-Glutamine + H+ in the cytosol. L-Glutamate:ammonia ligase (ADP-forming) (EC 6.3.1.2), encoded by TOLA_RS02385.
- H2O + ATP + L-Aspartate + L-Glutamine => PPi + AMP + L-Glutamate + 2 H+ + L-Asparagine in the cytosol. L-aspartate:L-glutamine amido-ligase (AMP-forming) (EC 6.3.5.4), encoded by TOLA_RS11210.
- NADP + 2 L-Glutamate <=> NADPH + 2-Oxoglutarate + L-Glutamine + H+ in the cytosol. L-Glutamate:NADP+ oxidoreductase (transaminating) (EC 1.4.1.13), encoded by TOLA_RS02520 and TOLA_RS02525 and TOLA_RS03535.
- H2O + L-Glutamine => NH3 + L-Glutamate in the cytosol. L-Glutamine amidohydrolase (EC 3.5.1.2, 3.5.1.38, 6.3.5.4), encoded by TOLA_RS03030.
- H2O + NADP + 4-Oxobutanoate => NADPH + Succinate + 2 H+ in the cytosol. Succinate-semialdehyde:NADP+ oxidoreductase (EC 1.2.1.16, 1.2.1.79), encoded by TOLA_RS05665.
- L-Alanine + Glyoxalate <=> Pyruvate + Glycine in the cytosol. L-Alanine:glyoxylate aminotransferase (EC 2.6.1.44), encoded by TOLA_RS09945.
- H2O + NAD + L-Alanine <=> NADH + NH3 + Pyruvate + H+ in the cytosol. L-Alanine:NAD+ oxidoreductase (deaminating) (EC 1.4.1.1), encoded by TOLA_RS11770.
- ATP + L-Aspartate + Citrulline <=> PPi + AMP + 2 H+ + L-Argininosuccinate in the cytosol. L-Citrulline:L-aspartate ligase (AMP-forming) (EC 6.3.4.5), encoded by TOLA_RS07565.
- L-Argininosuccinate <=> L-Arginine + Fumarate in the cytosol. 2-(Nomega-L-arginino)succinate arginine-lyase (fumarate-forming) (EC 4.3.2.1), encoded by TOLA_RS00510.
- L-Aspartate <=> NH3 + Fumarate in the cytosol. L-Aspartate ammonia-lyase (EC 3.5.1.38, 4.3.1.1), encoded by TOLA_RS15435.

Subsystem: Alanine, aspartate and glutamate metabolism